One subsystem of The Consensus Genome-Scale Metabolic Model of Yeast (hongzhonglu/digital_cell_course), a genome-scale metabolic model of Saccharomyces cerevisiae S288C: 25 reactions and 41 genes.

- acetaldehyde + H+ + NADH => ethanol + NAD in the mitochondrion. mitochondrial alcohol dehydrogenase (EC 1.1.1.1), encoded by ADH4 [YGL256W] or ADH3 [YMR083W]. PMID 12499363.
- acetaldehyde + H2O + NAD => acetate + 2 H+ + NADH in the mitochondrion. aldehyde dehydrogenase (acetylaldehyde, NAD) (EC 1.2.1.5), encoded by ALD4 [YOR374W]. PMID 15256563.
- D-fructose 1-phosphate <=> D-glyceraldehyde + dihydroxyacetone phosphate in the cytoplasm. D-fructose 1-phosphate D-glyceraldehyde-3-phosphate-lyase (EC 4.1.2.13), encoded by FBA1 [YKL060C].
- D-fructose 1,6-bisphosphate <=> dihydroxyacetone phosphate + glyceraldehyde 3-phosphate in the cytoplasm. fructose-bisphosphate aldolase (EC 4.1.2.13), encoded by FBA1 [YKL060C]. PMID 8435847.
- sedoheptulose 1,7-bisphosphate <=> D-erythrose 4-phosphate + dihydroxyacetone phosphate in the cytoplasm. sedoheptulose 1,7-bisphosphate D-glyceraldehyde-3-phosphate-lyase (EC 4.1.2.13), encoded by FBA1 [YKL060C].
- dihydroxyacetone phosphate <=> glyceraldehyde 3-phosphate in the cytoplasm. triose-phosphate isomerase (EC 5.3.1.1), encoded by TPI1 [YDR050C]. PMID 6759603.
- glyceraldehyde 3-phosphate + NAD + phosphate <=> 1,3-bisphospho-D-glycerate + H+ + NADH in the cytoplasm. glyceraldehyde-3-phosphate dehydrogenase (EC 1.2.1.12), encoded by TDH3 [YGR192C] or TDH1 [YJL052W] or TDH2 [YJR009C]. PMID 3905788.
- 1,3-bisphospho-D-glycerate <=> 2,3-bisphospho-D-glyceric acid + H+ in the cytoplasm. diphosphoglyceromutase (EC 5.4.2.11), encoded by GPM1 [YKL152C]. PMID 6313356.
- 1,3-bisphospho-D-glycerate + ADP <=> 3-phosphonato-D-glycerate(3-) + ATP in the cytoplasm. phosphoglycerate kinase (EC 2.7.2.3), encoded by PGK1 [YCR012W]. PMID 6347186.
- 3-phosphonato-D-glycerate(3-) <=> 2-phospho-D-glyceric acid in the cytoplasm. phosphoglycerate mutase (EC 5.4.2.11), encoded by YOR283W or GPM1 [YKL152C]. PMID 3033435.
- 2-phospho-D-glyceric acid <=> H2O + phosphoenolpyruvate in the cytoplasm. enolase (EC 4.2.1.11), encoded by ERR2 [YPL281C] or ENO1 [YGR254W] or ENO2 [YHR174W] or ERR3 [YMR323W] or ERR1 [YOR393W]. PMID 7520111.
- ADP + H+ + phosphoenolpyruvate => ATP + pyruvate in the cytoplasm. pyruvate kinase (EC 2.7.1.40), encoded by CDC19 [YAL038W] or PYK2 [YOR347C]. PMID 6185493.
- H+ + pyruvate => acetaldehyde + CO2 in the cytoplasm. pyruvate decarboxylase (EC 4.1.1.-, 4.1.1.1, 4.1.1.43, 4.1.1.74), encoded by PDC6 [YGR087C] or PDC1 [YLR044C] or PDC5 [YLR134W].
- acetaldehyde + H2O + NADP(+) => acetate + 2 H+ + NADPH in the cytoplasm. aldehyde dehydrogenase (acetaldehyde, NADP) (EC 1.2.1.4), encoded by ALD6 [YPL061W]. PMID 15256563.
- acetaldehyde + H+ + pyruvate => (R)-acetoin + CO2 in the cytoplasm. pyruvate decarboxylase (acetoin-forming) (EC 4.1.1.-, 4.1.1.1, 4.1.1.43, 4.1.1.74), encoded by PDC6 [YGR087C] or PDC1 [YLR044C] or PDC5 [YLR134W]. PMID 12902239.
- acetaldehyde + H+ + NADH => ethanol + NAD in the cytoplasm. alcohol dehydrogenase, (acetaldehyde to ethanol) (EC 1.1.1.1), encoded by ADH5 [YBR145W] or ADH1 [YOL086C]. PMID 12499363.
- acetaldehyde + H2O + NAD => acetate + 2 H+ + NADH in the cytoplasm. acetaldehyde dehydrogenase (EC 1.2.1.3), encoded by HFD1 [YMR110C] or ALD2 [YMR170C] or ALD5 [YER073W] or ALD4 [YOR374W]. MetaNetX ID curated (PR #220) | KEGG ID curated (PR #220) | model.S(601,851) curated (PR #222)
- ATP + D-fructose => ADP + D-fructose 6-phosphate + H+ in the cytoplasm. hexokinase (D-fructose:ATP) (EC 2.7.1.1), encoded by NGK1 [YLR446W] or HXK1 [YFR053C] or HXK2 [YGL253W].
- D-glucose 6-phosphate <=> D-fructose 6-phosphate in the cytoplasm. glucose-6-phosphate isomerase (EC 5.3.1.9), encoded by PGI1 [YBR196C]. PMID 8435847. alternative MetaNetX ID MNXR130328 (PR #220)
- ATP + D-fructose 6-phosphate => ADP + D-fructose 1,6-bisphosphate + H+ in the cytoplasm. phosphofructokinase (EC 2.7.1.11), encoded by PFK1 [YGR240C] and PFK2 [YMR205C]. PMID 3007939.
- ATP + D-glucose => ADP + D-glucose 6-phosphate + H+ in the cytoplasm. hexokinase (D-glucose:ATP) (EC 2.7.1.1, 2.7.1.2), encoded by NGK1 [YLR446W] or GLK1 [YCL040W] or HXK1 [YFR053C] or HXK2 [YGL253W] or EMI2 [YDR516C]. PMID 6394965.
- ATP + D-mannose => ADP + D-mannose 6-phosphate + H+ in the cytoplasm. hexokinase (D-mannose:ATP) (EC 2.7.1.1), encoded by NGK1 [YLR446W] or HXK1 [YFR053C] or HXK2 [YGL253W].
- ATP + sedoheptulose 7-phosphate => ADP + H+ + sedoheptulose 1,7-bisphosphate in the cytoplasm. phosphofructokinase (s7p) (EC 2.7.1.11), encoded by PFK1 [YGR240C] and PFK2 [YMR205C].
- CoA + NAD + pyruvate => acetyl-CoA + CO2 + NADH in the mitochondrion. pyruvate dehydrogenase (EC 1.2.4.1, 1.8.1.4, 2.3.1.12), encoded by PDB1 [YBR221C] and PDA1 [YER178W] and LPD1 [YFL018C] and PDX1 [YGR193C] and LAT1 [YNL071W]. PMID 8433986.
- alpha-D-Glucose 6-phosphate <=> beta-D-Glucose 6-phosphate in the cytoplasm. alpha-D-Glucose 6-phosphate ketol-isomerase (EC 5.1.3.15), encoded by YMR099C. added after new annotation (PR #142)

Genes: ADH4, ADH3, ALD6, ALD4, FBA1, GPM1, ERR2, ENO1, ENO2, ERR3, ERR1, PGI1, TDH3, TDH1, TDH2, NGK1, HXK1, HXK2, GLK1, EMI2, PFK1, PFK2, PGK1, YOR283W, PDC6, PDC1, PDC5, PDB1, PDA1, LPD1, PDX1, LAT1, CDC19, PYK2, TPI1, ADH5, ADH1, HFD1, ALD2, ALD5, YMR099C

Subsystem: Glycolysis / gluconeogenesis